Pathway: beta-Lactam resistance - Francisella tularensis subsp. novicida F6168
KEGG pathway ftd01501
Organism: Francisella tularensis subsp. novicida F6168 (Prokaryotes > Bacteria > other Gammaproteobacteria > Francisella)
Derived from the reference map by orthology, which does not show that the pathway is active here.
Class: Human Diseases > Drug resistance: antimicrobial

The beta-lactam antibiotics are the most widely used group of antibiotics, which exert their effect by interfering with the structural crosslinking of peptidoglycans in bacterial cell walls. Over the past decades, a rapid increase in the number of beta-lactam-resistant clinical isolates is observed. Bacterial resistance to beta-lactam antibiotics can be achieved by any of the following strategies: producing inactivating enzymes called beta-lactamases, altering the beta-lactam targets of penicillin-binding proteins (PBPs), reducing transport of beta-lactams into the periplasmic space via changes in porins, and using the mechanisms for exclusion of beta-lactams by way of efflux pumps. Resistance may result from intrinsic properties of organisms, through gene mutations, and through plasmid- and transposon-specified genes.

## Interactions and regulation (reference wiring, genes placed by orthology)
- Key: -> activation, -| inhibition, => induced expression, =| repressed expression, --- binding, -+- dissociation, ..> indirect effect, -/- lost interaction, ... state change.
- AS84_1449 [penP]/AS84_1522 [penP] -| beta-Lactam antibiotics
- beta-Lactam antibiotics -| AS84_69 [ftsI]; the complex of AS84_883 [acrB] + AS84_884 [acrA] + AS84_785 [tolC]
- beta-Lactam antibiotics -> AS84_849 [ampG]; oppB group (oppB, AS84_902 [oppA], AS84_904 [oppC], AS84_905 [oppD], AS84_906 [oppF]) (indirect effect)
- oppB group -> AS84_1734 [nagZ]/AS84_1026 [nagZ] (indirect effect)
- AS84_849 [ampG] -> AS84_1734 [nagZ]/AS84_1026 [nagZ] (indirect effect)

## Genes
- AS84_849: major Facilitator Superfamily protein [K08218]
- AS84_1734: hypothetical protein [K01207; EC 3.2.1.52]
- AS84_1026: hypothetical protein [K01207; EC 3.2.1.52]
- AS84_902: bacterial extracellular solute-binding s, 5 Middle family protein [K15580]
- oppB (AS84_903): oligopeptide transport system permease protein oppB [K15581]
- AS84_904: binding--dependent transport system inner membrane component family protein [K15582]
- AS84_905: hypothetical protein [K15583]
- AS84_906: hypothetical protein [K10823]
- AS84_1449: beta-lactamase family protein [K17836; EC 3.5.2.6]
- AS84_1522: beta-lactamase family protein [K17836; EC 3.5.2.6]
- AS84_884: efflux transporter, RND family, MFP subunit [K03585]
- AS84_883: MMPL family protein [K18138]
- AS84_785: outer membrane efflux family protein [K12340]
- AS84_69: penicillin binding transpeptidase domain protein [K03587; EC 3.4.16.4]
